De Novo Triacylglycerol Biosynthesis TG(14:0/22:4(7Z,10Z,13Z,16Z)/18:3(9Z,12Z,15Z)) (PW133790)

Organism: Mus musculus
Category: Metabolic
Propagated by homology from PW017603

Summary
A triglyceride (TG, triacylglycerol, TAG, or triacylglyceride) is an ester derived from glycerol and three fatty acids. Triglycerides are the main constituents of body fat in humans and other animals, as well as vegetable fat. They are also present in the blood to enable the bidirectional transference of adipose fat and blood glucose from the liver, and are a major component of human skin oils. (Wikipedia) De novo biosynthesis of triglycerides is also known as the phosphatidic acid pathway, and it is mainly associated with the liver and adipose tissue. All membrane-localized enzymes are coloured dark green in the image. First, dihydroxyacetone phosphate (or glycerone phosphate) from glycolysis is used by the cytosolic enzyme glycerol-3-phosphate dehydrogenase [NAD(+)] to synthesize sn-glycerol 3-phosphate. Second, the mitochondrial outer membrane enzyme glycerol-3-phosphate acyltransferase esterifies an acyl-group to the sn-1 position of sn-glycerol 3-phosphate to form 1-acyl-sn-glycerol 3-phosphate (lysophosphatidic acid or LPA). The next three steps are localized to the endoplasmic reticulum membrane. The enzyme 1-acyl-sn-glycerol-3-phosphate acyltransferase converts LPA into phosphatidic acid (1,2-diacyl-sn-glycerol 3-phosphate) by esterifying an acyl-group to the sn-2 position of the glycerol backbone. Next, magnesium-dependent phosphatidate phosphatase catalyzes the conversion of phosphatidic acid into diacylglycerol. Last, the enzyme diacylglycerol O-acyltransferase synthesizes triacylglycerol from diacylglycerol and a fatty acyl-CoA.

Reactions among these elements
1. Dihydroxyacetone phosphate + NADH => Glycerol 3-phosphate + NAD; enzyme: Glycerol-3-phosphate dehydrogenase [NAD(+)], cytoplasmic (Gpd1)
2. Tetradecanoyl-CoA  + Glycerol 3-phosphate => Coenzyme A + LysoPA(14:0/0:0); enzyme: Glycerol-3-phosphate acyltransferase (Gpam), glycerol-3-phosphate acyltransferase
3. LysoPA(14:0/0:0) + Adrenoyl-CoA => Coenzyme A + PA(14:0/22:4(7Z,10Z,13Z,16Z)); enzyme: 1-Acyl-sn-glycerol-3-phosphate acyltransferase (Agpat2)
4. PA(14:0/22:4(7Z,10Z,13Z,16Z)) + Water => DG(14:0/22:4(7Z,10Z,13Z,16Z)/0:0) + Phosphate; enzyme: Phosphatidate phosphatase (Lpin1)
5. DG(14:0/22:4(7Z,10Z,13Z,16Z)/0:0) + α-Linolenoyl-CoA => TG(14:0/22:4(7Z,10Z,13Z,16Z)/18:3(9Z,12Z,15Z)) + Coenzyme A; enzyme: Diacylglycerol O-acyltransferase

Proteins
Glycerol-3-phosphate dehydrogenase [NAD(+)], cytoplasmic (Gpd1, P13707)

Metabolites
Adrenoyl-CoA; Coenzyme A; DG(14:0/22:4(7Z,10Z,13Z,16Z)/0:0); Dihydroxyacetone phosphate; Glycerol 3-phosphate; Hydrogen Ion; LysoPA(14:0/0:0); NAD; NADH; PA(14:0/22:4(7Z,10Z,13Z,16Z)); Phosphate; Tetradecanoyl-CoA ; TG(14:0/22:4(7Z,10Z,13Z,16Z)/18:3(9Z,12Z,15Z)); Water; α-Linolenoyl-CoA